Gut microbiome atlas model msp_1144c: Lysine biosynthesis
Organism: Bacteroidales bacterium M7 (metagenomic species pangenome msp_1144c)
13 reactions.
The model file names no subsystems; reactions are grouped by the subsystem or pathway that their identifiers have in BiGG, VMH, KEGG or MetaCyc, so a group may be only a fragment of its pathway.

1. N6-Acetyl-LL-2,6-diaminoheptanedioate amidohydrolase, EC 3.5.1.47
   H2O + N-acetyl-LL-2,6-diaminopimelate -> Acetate + LL-2,6-Diaminopimelate  (cytosol)

2. LL-2,6-Diaminoheptanedioate 2-epimerase, EC 5.1.1.7
   LL-2,6-Diaminopimelate <-> meso-2,6-Diaminopimelate  (cytosol)

3. meso-2,6-Diaminoheptanedioate carboxy-lyase, EC 4.1.1.20
   H+ + meso-2,6-Diaminopimelate -> CO2 + L-Lysine  (cytosol)

4. N6-(L-1,3-Dicarboxypropyl)-L-lysine:NAD+ oxidoreductase, EC 1.5.1.7
   NADH + 2-Oxoglutarate + L-Lysine + H+ -> H2O + NAD + Saccharopine  (cytosol)

5. meso-2,6-diaminoheptanedioate:NADP+ oxidoreductase (deaminating), EC 1.4.1.16
   H2O + NADP + meso-2,6-Diaminopimelate <-> NADPH + NH3 + H+ + L-2-Amino-6-oxopimelate  (cytosol)

6. UDP-N-acetylmuramoyl-L-alanyl-D-glutamate:meso-2,6-, EC 6.3.2.13
   ATP + meso-2,6-Diaminopimelate + UDP-N-acetylmuramoyl-L-alanyl-D-glutamate -> ADP + Phosphate + H+ + UDP-N-acetylmuramoyl-L-alanyl-D-gamma-glutamyl-meso-2-6-diaminopimelate  (cytosol)

7. UDP-N-acetylmuramoyl-L-alanyl-D-glutamyl-meso-2,6-, EC 6.3.2.10, 6.3.2.15
   ATP + Ala-Ala + UDP-N-acetylmuramoyl-L-alanyl-D-gamma-glutamyl-meso-2-6-diaminopimelate -> ADP + Phosphate + H+ + UDP-N-acetylmuramoyl-L-alanyl-D-glutamyl-6-carboxy-L-lysyl-D-alanyl- D-alanine  (cytosol)

8. LL-2,6-diaminoheptanedioate:2-oxoglutarate aminotransferase, EC 2.6.1.83
   2-Oxoglutarate + LL-2,6-Diaminopimelate -> H2O + L-Glutamate + H+ + tetrahydrodipicolinate  (cytosol)

9. Acetyl-L,L-diaminopimelate aminotransferase, EC 2.6.1.-
   2-Oxoglutarate + N-acetyl-LL-2,6-diaminopimelate <-> L-Glutamate + L-2-Acetamido-6-oxopimelate  (cytosol)

10. N-Succinyl-L-2,6-diaminoheptanedioate:2-ocoglytarate, EC 2.6.1.17
   2-Oxoglutarate + N-Succinyl-L-2,6-diaminopimelate <-> L-Glutamate + N-Succinyl-L-2-amino-6-oxopimelate  (cytosol)

11. Acetyl-CoA:L-2,3,4,5-tetrahydrodipicolinate N2-acetyltransferase, EC 2.3.1.89
   H2O + Acetyl-CoA + tetrahydrodipicolinate <-> CoA + L-2-Acetamido-6-oxopimelate  (cytosol)

12. 2,3,4,5-Tetrahydrodipicolinate:NAD+ oxidoreductase, EC 1.3.1.26
   NAD + tetrahydrodipicolinate <-> NADH + H+ + Dihydrodipicolinate  (cytosol)

13. 2,3,4,5-Tetrahydrodipicolinate:NADP+ oxidoreductase, EC 1.3.1.26
   NADP + tetrahydrodipicolinate <-> NADPH + H+ + Dihydrodipicolinate  (cytosol)